Degradation of aromatic compounds - Enterobacter cloacae subsp. cloacae ATCC 13047
KEGG pathway enc01220
Organism: Enterobacter cloacae subsp. cloacae ATCC 13047 (Prokaryotes > Bacteria > Enterobacteria > Enterobacter)
Projected from a reference pathway through KEGG orthologs, so not all of it need apply to this organism.
Class: Pathway map

Microorganisms are known to be capable of degrading diverse chemical substances including man-made chemicals in the environment that are mostly aromatic compounds. This diagram illustrates combination patterns of reaction modules for biodegradation of aromatic compounds, consisting of three main types of ring dihydroxylation modules, followed by meta- or ortho-cleavage modules, together with an optional preprocessing module for converting methyl group to carboxyl group on the aromatic ring.

[Homoprotocatechuate degradation, homoprotocatechuate => 2-oxohept-3-enedioate (module M00533, complete in this genome)]
1) 3,4-Dihydroxyphenylacetate => 2-Hydroxy-5-carboxymethylmuconate semialdehyde. 3,4-Dihydroxyphenylacetate + Oxygen <=> 2-Hydroxy-5-carboxymethylmuconate semialdehyde (R03303, EC 1.13.11.15). Catalysed by 3,4-dihydroxyphenylacetate 2,3-dioxygenase: ECL_00756.
2) 2-Hydroxy-5-carboxymethylmuconate semialdehyde => 5-Carboxymethyl-2-hydroxymuconate. 2-Hydroxy-5-carboxymethylmuconate semialdehyde + NAD+ + H2O <=> 5-Carboxymethyl-2-hydroxymuconate + NADH + H+ (R04418, EC 1.2.1.60). Catalysed by 5-carboxymethyl-2-hydroxymuconic-semialdehyde dehydrogenase: ECL_00757.
3) 5-Carboxymethyl-2-hydroxymuconate <=> 5-Carboxy-2-oxohept-3-enedioate (R04379, EC 5.3.3.10). Catalysed by 5-carboxymethyl-2-hydroxymuconate isomerase: ECL_00755.
4) 5-Carboxy-2-oxohept-3-enedioate => 2-Hydroxyhepta-2,4-dienedioate. 5-Carboxy-2-oxohept-3-enedioate <=> 2-Hydroxyhepta-2,4-dienedioate + CO2 (R04380, EC 4.1.1.68). Catalysed by 5-oxopent-3-ene-1,2,5-tricarboxylate decarboxylase / 2-hydroxyhepta-2,4-diene-1,7-dioate isomerase: ECL_00758.
5) 2-Hydroxyhepta-2,4-dienedioate => 2-Oxohept-3-enedioate. 2-Oxohept-3-enedioate <=> 2-Hydroxyhepta-2,4-dienedioate (R04134, EC 5.3.3.-). Catalysed by 5-oxopent-3-ene-1,2,5-tricarboxylate decarboxylase / 2-hydroxyhepta-2,4-diene-1,7-dioate isomerase: ECL_00758.

[Further reactions]
- 2-Hydroxymuconate <=> gamma-Oxalocrotonate (R03966, EC 5.3.2.6). Catalysed by 4-oxalocrotonate tautomerase: ECL_01880.
- Acetaldehyde => Acetyl-CoA. Acetaldehyde + CoA + NAD+ <=> Acetyl-CoA + NADH + H+ (R00228, EC 1.2.1.10). Catalysed by acetaldehyde dehydrogenase / alcohol dehydrogenase: ECL_01635.
- 2-Hydroxy-5-methyl-cis,cis-muconate <=> 2-Oxo-5-methyl-cis-muconate (R05389, EC 5.3.2.6). Catalysed by 4-oxalocrotonate tautomerase: ECL_01880.
- trans-Cinnamate => cis-3-(3-Carboxyethenyl)-3,5-cyclohexadiene-1,2-diol. trans-Cinnamate + Oxygen + NADH + H+ <=> cis-3-(3-Carboxyethenyl)-3,5-cyclohexadiene-1,2-diol + NAD+ (R06783, EC 1.14.12.19). Catalysed by 3-phenylpropionate/trans-cinnamate dioxygenase ferredoxin reductase component: ECL_04260.
- Phenol => 4-Hydroxybenzoate. 4-Hydroxybenzoate <=> Phenol + CO2 (R01238, EC 4.1.1.61). Catalysed by vanillate/4-hydroxybenzoate decarboxylase subunit C: ECL_04082; flavin prenyltransferase: ECL_03660, ECL_04083; vanillate/4-hydroxybenzoate decarboxylase subunit D: ECL_04081.
- 4-Hydroxyphenylacetate => 3,4-Dihydroxyphenylacetate. 4-Hydroxyphenylacetate + Oxygen + NADH + H+ <=> 3,4-Dihydroxyphenylacetate + NAD+ + H2O (R02698, EC 1.14.14.9). Catalysed by 4-hydroxyphenylacetate 3-monooxygenase: hpaB (ECL_00750); flavin reductase (NADH): hpaC (ECL_00749).
- Phenylpropanoate => cis-3-(Carboxy-ethyl)-3,5-cyclo-hexadiene-1,2-diol. Phenylpropanoate + Oxygen + NADH + H+ <=> cis-3-(Carboxy-ethyl)-3,5-cyclo-hexadiene-1,2-diol + NAD+ (R06782, EC 1.14.12.19). Catalysed by 3-phenylpropionate/trans-cinnamate dioxygenase ferredoxin reductase component: ECL_04260.
- 1-Hydroxymethylnaphthalene => 1-Naphthaldehyde. 1-Hydroxymethylnaphthalene + NAD+ <=> 1-Naphthaldehyde + NADH + H+ (R06917, EC 1.1.1.1). Catalysed by S-(hydroxymethyl)glutathione dehydrogenase / alcohol dehydrogenase: ECL_02059; acetaldehyde dehydrogenase / alcohol dehydrogenase: ECL_01635; alcohol dehydrogenase, propanol-preferring: ECL_01908; alcohol dehydrogenase: ECL_05075.
- (2-Naphthyl)methanol => 2-Naphthaldehyde. (2-Naphthyl)methanol + NAD+ <=> 2-Naphthaldehyde + NADH + H+ (R06927, EC 1.1.1.1). Catalysed by S-(hydroxymethyl)glutathione dehydrogenase / alcohol dehydrogenase: ECL_02059; acetaldehyde dehydrogenase / alcohol dehydrogenase: ECL_01635; alcohol dehydrogenase, propanol-preferring: ECL_01908; alcohol dehydrogenase: ECL_05075.

[Modules complete in this genome]
- Homoprotocatechuate degradation, homoprotocatechuate => 2-oxohept-3-enedioate (M00533)
